793 (emmaatlls/git_repository_emma): Central Metabolism
Organism: an organism or community that the file does not name
3 reactions and 8 genes.
The model file names no subsystems; reactions are grouped by the subsystem or pathway that their identifiers have in BiGG, VMH, KEGG or MetaCyc, so a group may be only a fragment of its pathway.

1. 1,3-propanediol dehydrogenase (13PPDH), EC 1.1.1.202
   3-Hydroxypropanal + H+ + NADH ⇌ 1,3-Propanediol + NAD+  (cytosol)
   Genes: COIDJP_01884 or COIDJP_05906

2. Inositol 2-dehydrogenase (INS2D), EC 1.1.1.18
   Myo-Inositol + NAD+ → 2-Inosose + H+ + NADH  (cytosol)
   Genes: COIDJP_01402 or COIDJP_02267 or COIDJP_06132

3. 3-oxoacid CoA-transferase (Succinyl-CoA: acetoacetate) (OCOAT1), EC 2.8.3.5
   Acetoacetate + Succinyl-CoA ⇌ Acetoacetyl-CoA + Succinate  (cytosol)
   Genes: COIDJP_05502 or (COIDJP_01555 and COIDJP_01556)